Purine metabolism in Thermodesulfobacterium sp. (strain OPB45)
Subsystem of Path2Models BMID000000141016, a genome-scale metabolic model of Thermodesulfobacterium sp. (strain OPB45). It holds 72 reactions and 42 genes.
The model assigns no subsystems; reactions are grouped by the KEGG pathway of their KEGG reaction, so a group may be only a fragment of its pathway. Arrows are two-way because the pipeline did not curate directions.

reaction | equation | compartment | EC | gene rule | PMID
MNXR4545_i: ATP:pyruvate 2-O-phosphotransferase | pyruvate + ATP <=> H(+) + ADP + phosphoenolpyruvate | intracellular | 2.7.1.40 | TOPB45_1042 or TOPB45_1011 or TOPB45_0109 | -
MNXR59149_i: GTP:pyruvate 2-O-phosphotransferase | H(+) + pyruvate + GTP <=> H(+) + GDP(2-) + phosphoenolpyruvate | intracellular | 2.7.1.40 | TOPB45_1042 or TOPB45_1011 | -
MNXR55888_i: 2'-Deoxyguanosine 5'-diphosphate:oxidized-thioredoxin 2'-oxidoreductase | thioredoxin + GDP(2-) <=> thioredoxin disulfide + H2O + dGDP | intracellular | 1.17.4.1 | TOPB45_0985 | -
MNXR55214_i: ATP:dGMP phosphotransferase | dGDP + ADP <=> ATP + dGMP(2-) | intracellular | 2.7.4.12, 2.7.4.8 | TOPB45_1172 | -
MNXR3881_i: 2'-Deoxyguanosine 5'-monophosphate phosphohydrolase | H2O + dGMP(2-) <=> 2'-deoxyguanosine + phosphate | intracellular | 3.1.3.2, 3.1.3.31, 3.1.3.5, 3.1.3.6, 3.6.1.11 | TOPB45_0530 | -
MNXR4525_i: Deoxyguanosine:orthophosphate ribosyltransferase | guanine + 2-deoxy-alpha-D-ribose 1-phosphate(2-) <=> 2'-deoxyguanosine + phosphate | intracellular | 2.4.2.1, 2.4.2.4 | TOPB45_1162 | -
MNXR3905_i: dGTP triphosphohydrolase | H2O + dGTP(3-) <=> H(+) + triphosphate(4-) + 2'-deoxyguanosine | intracellular | 3.1.5.1 | TOPB45_0403 | -
MNXR1527_i: ATP:deoxyguanosine 5'-phosphotransferase | H(+) + dGMP(2-) + ADP <=> ATP + 2'-deoxyguanosine | intracellular | 2.7.1.113, 2.7.1.74 | TOPB45_0530 | -
MNXR3894_i: 2'-Deoxyguanosine 5'-triphosphate diphosphohydrolase | H2O + dGTP(3-) <=> H(+) + diphosphate(3-) + dGMP(2-) | intracellular | 3.5.4.25, 3.6.1.-, 3.6.1.19, 3.6.1.23, 3.6.1.55, 3.6.1.56 | TOPB45_1149 | -
MNXR55597_i: 5-phosphoribosylamine:diphosphate phospho-alpha-D-ribosyltransferase (glutamate-amidating) | H2O + L-glutamine zwitterion + 5-phosphoribosyl diphosphate <=> diphosphate(3-) + 5-phosphonato-D-ribosylaminium(1-) + L-glutamate | intracellular | 2.4.2.14 | TOPB45_0560 | -
MNXR32727_i: Xanthosine-5'-phosphate:L-glutamine amido-ligase (AMP-forming) | H2O + 5'-xanthylate(2-) + ATP + L-glutamine zwitterion <=> 2 H(+) + diphosphate(3-) + GMP(3-) + AMP + L-glutamate | intracellular | 6.3.4.1, 6.3.5.2 | TOPB45_0079 | -
MNXR55855_i: 5'-Phosphoribosylformylglycinamide:L-glutamine amido-ligase (ADP-forming) | H2O + ATP + L-glutamine zwitterion + N(2)-formyl-N(1)-(5-phospho-D-ribosyl)glycinamide(2-) <=> H(+) + 2-(Formamido)-N1-(5-prime-phosphoribosyl)acetamidine + ADP + L-glutamate + phosphate | intracellular | 6.3.5.3 | TOPB45_0067 or TOPB45_1303 | -
MNXR55853_i: 2-(Formamido)-N1-(5-phosphoribosyl)acetamidine cyclo-ligase (ADP-forming) | H(+) + ATP + 2-(Formamido)-N1-(5-prime-phosphoribosyl)acetamidine <=> H(+) + 5-amino-1-(5-phosphonato-D-ribosyl)imidazol-3-ium + ADP + phosphate | intracellular | 6.3.3.1 | TOPB45_1282 | -
MNXR2788_i: Xanthosine-5'-phosphate:ammonia ligase (AMP-forming) | 2 H(+) + diphosphate(3-) + GMP(3-) + AMP <=> NH4(+) + 5'-xanthylate(2-) + ATP | intracellular | 6.3.4.1, 6.3.5.2 | TOPB45_0079 | -
MNXR3100_i: IMP:NAD+ oxidoreductase | H(+) + NADH(2-) + 5'-xanthylate(2-) <=> IMP(2-) + H2O + NAD(+) | intracellular | 1.1.1.205 | TOPB45_0838 | -
MNXR54990_i: IMP:L-aspartate ligase (GDP-forming) | H(+) + IMP(2-) + L-aspartate(1-) + GTP <=> 2 H(+) + GDP(2-) + N(6)-(1,2-dicarboxylatoethyl)-AMP(4-) + phosphate | intracellular | 6.3.4.4 | TOPB45_1271 | -
MNXR514_i: N6-(1,2-dicarboxyethyl)AMP AMP-lyase (fumarate-forming) | AMP + fumarate(2-) <=> N(6)-(1,2-dicarboxylatoethyl)-AMP(4-) | intracellular | 4.3.2.2 | TOPB45_0192 | -
MNXR55568_i: ATP:GMP phosphotransferase | H(+) + GMP(3-) + ATP <=> GDP(2-) + ADP | intracellular | 2.7.4.8 | TOPB45_1172 | -
MNXR59154_i: polyribonucleotide:phosphate guanylyltransferase | A 3'-phosphopolynucleotide + phosphate <=> GDP(2-) + A 3'-phosphopolynucleotide | intracellular | 2.7.7.8 | TOPB45_1161 | -
MNXR59152_i: polyribonucleotide:phosphate adenylyltransferase | A 3'-phosphopolynucleotide + phosphate <=> A 3'-phosphopolynucleotide + ADP | intracellular | 2.7.7.8 | TOPB45_1161 | -
MNXR59150_i: ATP:polynucleotide adenylyltransferase | ATP + A 3'-phosphopolynucleotide <=> diphosphate(3-) + A 3'-phosphopolynucleotide | intracellular | 2.7.7.19, 2.7.7.48, 2.7.7.6 | TOPB45_0038 or TOPB45_0163 or TOPB45_0164 or TOPB45_0781 | -
MNXR59156_i: GTP:RNA guanylyltransferase (DNA-directed) | A 3'-phosphopolynucleotide + GTP <=> diphosphate(3-) + A 3'-phosphopolynucleotide | intracellular | 2.7.7.48, 2.7.7.6 | TOPB45_0038 or TOPB45_0163 or TOPB45_0164 or TOPB45_0781 | -
MNXR14582_i: Deoxyadenosine 5'-triphosphate:DNA deoxynucleotidyltransferase (DNA-directed) | diphosphate(3-) + DNA <=> dATP + DNA | intracellular | 2.7.7.7 | TOPB45_0433 or TOPB45_0793 or TOPB45_0845 or TOPB45_0992 or TOPB45_1043 or TOPB45_1485 | -
MNXR4645_i: 2'-Deoxyadenosine 5'-triphosphate:oxydized-thioredoxin 2'-oxidoreductase | thioredoxin + ATP <=> thioredoxin disulfide + H2O + dATP | intracellular | 1.17.4.2 | TOPB45_0704 | -
MNXR55765_i: ATP:dADP phosphotransferase | ATP + dADP <=> dATP + ADP | intracellular | 2.7.4.6 | TOPB45_1011 or TOPB45_1042 | -
MNXR59224_i: dATP:pyruvate 2-O-phosphotransferase | pyruvate + dATP <=> H(+) + dADP + phosphoenolpyruvate | intracellular | 2.7.1.40 | TOPB45_1042 or TOPB45_1011 | -
MNXR55886_i: 2'-Deoxyadenosine 5'-diphosphate:oxidized-thioredoxin 2'-oxidoreductase | thioredoxin + ADP <=> thioredoxin disulfide + H2O + dADP | intracellular | 1.17.4.1 | TOPB45_0985 | -
MNXR55198_i: ATP:dAMP phosphotransferase | dADP + ADP <=> ATP + dAMP | intracellular | 2.7.4.11, 2.7.4.3 | TOPB45_0774 | -
MNXR3879_i: 2'-Deoxyadenosine 5'-monophosphate phosphohydrolase | H2O + dAMP <=> 2'-deoxyadenosine + phosphate | intracellular | 3.1.3.5 | TOPB45_0530 | -
MNXR4523_i: Deoxyadenosine:orthophosphate ribosyltransferase | adenine + 2-deoxy-alpha-D-ribose 1-phosphate(2-) <=> 2'-deoxyadenosine + phosphate | intracellular | 2.4.2.1, 2.4.2.4 | TOPB45_1162 | -
MNXR1405_i: ATP:deoxyadenosine 5'-phosphotransferase | H(+) + dAMP + ADP <=> ATP + 2'-deoxyadenosine | intracellular | 2.7.1.74, 2.7.1.76 | TOPB45_0530 | -
MNXR4647_i: 2'-Deoxyguanosine 5'-triphosphate:oxydized-thioredoxin 2'-oxidoreductase | thioredoxin + GTP <=> thioredoxin disulfide + H2O + dGTP(3-) | intracellular | 1.17.4.2 | TOPB45_0704 | -
MNXR55762_i: ATP:dGDP phosphotransferase | H(+) + ATP + dGDP <=> dGTP(3-) + ADP | intracellular | 2.7.4.6 | TOPB45_1011 or TOPB45_1042 | -
MNXR14583_i: Deoxyguanosine 5'-triphosphate:DNA deoxynucleotidyltransferase (DNA-directed) | diphosphate(3-) + DNA <=> dGTP(3-) + DNA | intracellular | 2.7.7.7 | TOPB45_0433 or TOPB45_0793 or TOPB45_0845 or TOPB45_0992 or TOPB45_1043 or TOPB45_1485 | -
MNXR59293_i: dGTP:pyruvate 2-O-phosphotransferase | pyruvate + dGTP(3-) <=> H(+) + dGDP + phosphoenolpyruvate | intracellular | 2.7.1.40 | TOPB45_1042 or TOPB45_1011 | -
MNXR55640_i: IMP:diphosphate phospho-D-ribosyltransferase | hypoxanthine + 5-phosphoribosyl diphosphate <=> diphosphate(3-) + IMP(2-) | intracellular | 2.4.2.8 | TOPB45_1487 | -
MNXR3873_i: Inosine 5'-monophosphate phosphohydrolase | inosine + phosphate <=> IMP(2-) + H2O | intracellular | 3.1.3.1, 3.1.3.31, 3.1.3.5 | TOPB45_0530 | -
MNXR3904_i: Inosine 5'-triphosphate pyrophosphohydrolase | H2O + ITP(3-) <=> H(+) + diphosphate(3-) + IMP(2-) | intracellular | 3.6.1.-, 3.6.1.19, 3.6.1.8 | TOPB45_1149 | -
MNXR3099_i: IMP 1,2-hydrolase (decyclizing) | IMP(2-) + H2O <=> 5-formamido-1-(5-phospho-D-ribosyl)imidazole-4-carboxamide(2-) | intracellular | 2.1.2.3, 3.5.4.10 | TOPB45_0026 or TOPB45_1505 | -
MNXR588_i: 10-Formyltetrahydrofolate:5'-phosphoribosyl-5-amino-4-imidazolecarboxamide formyltransferase | 10-formyltetrahydrofolate(2-) + 5-amino-1-(5-phospho-D-ribosyl)imidazole-4-carboxamide(2-) <=> 5-formamido-1-(5-phospho-D-ribosyl)imidazole-4-carboxamide(2-) + (6S)-5,6,7,8-tetrahydrofolate | intracellular | 2.1.2.3 | TOPB45_0026 or TOPB45_1505 or TOPB45_0400 | -
MNXR589_i: 5-formaminoimidazole-4-carboxamide-1-beta-D-ribofuranosyl 5'-monophosphate synthetase | ATP + 5-amino-1-(5-phospho-D-ribosyl)imidazole-4-carboxamide(2-) + formate <=> 5-formamido-1-(5-phospho-D-ribosyl)imidazole-4-carboxamide(2-) + ADP + phosphate | intracellular | 6.3.4.- | TOPB45_0026 or TOPB45_1505 | -
MNXR2551_i: 10-Formyltetrahydrofolate:5'-phosphoribosylglycinamide formyltransferase | H(+) + N(2)-formyl-N(1)-(5-phospho-D-ribosyl)glycinamide(2-) + (6S)-5,6,7,8-tetrahydrofolate <=> 10-formyltetrahydrofolate(2-) + N(1)-(5-phospho-D-ribosyl)glycinamide(1-) | intracellular | 2.1.2.2 | TOPB45_0026 or TOPB45_0400 or TOPB45_1505 | -
MNXR4421_i: 5-Phospho-D-ribosylamine:glycine ligase (ADP-forming) | H(+) + N(1)-(5-phospho-D-ribosyl)glycinamide(1-) + ADP + phosphate <=> glycine + ATP + 5-phosphonato-D-ribosylaminium(1-) | intracellular | 6.3.4.13 | TOPB45_0998 | -
MNXR56494_i: 5'-Inosinate phosphoribohydrolase | hypoxanthine + D-ribose 5-phosphate <=> IMP(2-) + H2O | intracellular | 3.2.2.12 | TOPB45_1487 | -
MNXR56050_i: XMP:pyrophosphate phosphoribosyltransferase | 9H-xanthine + 5-phosphoribosyl diphosphate <=> diphosphate(3-) + 5'-xanthylate(2-) | intracellular | 2.4.2.22, 2.4.2.8 | TOPB45_1487 | -
MNXR55611_i: GMP:diphosphate 5-phospho-alpha-D-ribosyltransferase | guanine + 5-phosphoribosyl diphosphate <=> diphosphate(3-) + GMP(3-) | intracellular | 2.4.2.22, 2.4.2.7, 2.4.2.8 | TOPB45_1487 | -
MNXR3882_i: Guanosine 5'-monophosphate phosphohydrolase | guanosine + phosphate <=> GMP(3-) + H2O | intracellular | 3.1.3.1, 3.1.3.2, 3.1.3.25, 3.1.3.31, 3.1.3.5, 3.1.3.6, 3.6.1.11 | TOPB45_0530 | -
MNXR3897_i: GTP diphosphohydrolase (diphosphate-forming) | H2O + GTP <=> H(+) + diphosphate(3-) + GMP(3-) | intracellular | 3.5.4.25, 3.6.1.19, 3.6.1.55, 3.6.1.8, 3.6.1.9 | TOPB45_1149 | -
MNXR4764_i: ATP:sulfate adenylyltransferase | H(+) + ATP + sulfate <=> diphosphate(3-) + adenosine 5'-phosphosulfate | intracellular | 2.7.7.4 | TOPB45_0179 | -
MNXR3896_i: XTP pyrophosphohydrolase | H(+) + diphosphate(3-) + 5'-xanthylate(2-) <=> XTP(3-) + H2O | intracellular | 3.6.1.-, 3.6.1.19 | TOPB45_1149 | -
MNXR55792_i: 2'-Deoxyinosine-5'-triphosphate pyrophosphohydrolase | dITP + H2O <=> H(+) + diphosphate(3-) + dIMP | intracellular | 3.6.1.-, 3.6.1.19 | TOPB45_1149 | -
MNXR3872_i: Xanthosine 5'-phosphate phosphohydrolase | H2O + 5'-xanthylate(2-) <=> xanthosine + phosphate | intracellular | 3.1.3.5 | TOPB45_0530 | -
MNXR4528_i: Xanthosine:orthophosphate ribosyltransferase | 9H-xanthine + alpha-D-ribose 1-phosphate(2-) <=> xanthosine + phosphate | intracellular | 2.4.2.-, 2.4.2.1 | TOPB45_1162 | -
MNXR55757_i: ATP:GDP phosphotransferase | H(+) + GTP + ADP <=> ATP + GDP(2-) | intracellular | 2.7.4.6, 2.7.4.8 | TOPB45_1011 or TOPB45_1042 | -
MNXR55861_i: ATP:D-ribose-5-phosphate diphosphotransferase | H(+) + AMP + 5-phosphoribosyl diphosphate <=> ATP + D-ribose 5-phosphate | intracellular | 2.7.6.1 | TOPB45_0075 | -
MNXR55844_i: D-Ribose 1,5-phosphomutase | alpha-D-ribose 1-phosphate(2-) <=> D-ribose 5-phosphate | intracellular | 5.4.2.2, 5.4.2.7 | TOPB45_0214 | -
MNXR515_i: 1-(5'-Phosphoribosyl)-5-amino-4-(N-succinocarboxamide)-imidazole AMP-lyase | (2S)-2-[5-amino-1-(5-O-phosphonato-beta-D-ribosyl)imidazole-4-carboxamido]succinate <=> 5-amino-1-(5-phospho-D-ribosyl)imidazole-4-carboxamide(2-) + fumarate(2-) | intracellular | 4.3.2.2 | TOPB45_0192 | -
MNXR4425_i: 1-(5-Phosphoribosyl)-5-amino-4-carboxyimidazole:L-aspartate ligase (ADP-forming) | H(+) + (2S)-2-[5-amino-1-(5-O-phosphonato-beta-D-ribosyl)imidazole-4-carboxamido]succinate + ADP + phosphate <=> ATP + L-aspartate(1-) + 5-amino-1-(5-phosphonato-D-ribosyl)imidazole-4-carboxylate | intracellular | 6.3.2.6 | TOPB45_1045 | -
MNXR591_i: 5-carboxyamino-1-(5-phospho-D-ribosyl)imidazole carboxymutase | 5-amino-1-(5-phosphonato-D-ribosyl)imidazole-4-carboxylate <=> 5-carboxylatoamino-1-(5-O-phosphonato-D-ribosyl)imidazole(3-) | intracellular | 5.4.99.18 | TOPB45_0999 | -
MNXR883_i: ATP:ADP phosphatransferase | ATP + ADP <=> ATP + ADP | intracellular | 2.4.2.12, 2.7.4.6, 3.6.4.10 | TOPB45_1011 or TOPB45_1042 | -
MNXR479_i: ATP:AMP phosphotransferase | AMP + ATP <=> 2 ADP | intracellular | 2.7.4.3 | TOPB45_0774 | -
MNXR4527_i: Deoxyinosine:orthophosphate ribosyltransferase | hypoxanthine + 2-deoxy-alpha-D-ribose 1-phosphate(2-) <=> phosphate + 2'-deoxyinosine | intracellular | 2.4.2.1, 2.4.2.4 | TOPB45_1162 | -
MNXR55766_i: ATP:IDP phosphotransferase | H(+) + ATP + IDP <=> ITP(3-) + ADP | intracellular | 2.7.4.6 | TOPB45_1011 | -
MNXR55609_i: guanosine 3'-diphosphate 5'-triphosphate 5'-phosphohydrolase | 2 H(+) + guanosine 3',5'-bis(diphosphate) + phosphate <=> H(+) + guanosine 3'-diphosphate 5'-triphosphate + H2O | intracellular | 3.6.1.11, 3.6.1.40 | TOPB45_0837 | -
MNXR55610_i: ATP:GTP 3'-diphosphotransferase | H(+) + AMP + guanosine 3'-diphosphate 5'-triphosphate <=> ATP + GTP | intracellular | 2.7.6.5 | TOPB45_1413 | -
MNXR55758_i: ATP:dIDP phosphotransferase | dIDP + ATP <=> dITP + ADP | intracellular | 2.7.4.6 | TOPB45_1011 | -
MNXR486_i: ATP:adenosine 5'-phosphotransferase | H(+) + AMP + ADP <=> adenosine + ATP | intracellular | 2.7.1.20, 2.7.1.74 | TOPB45_0530 | -
MNXR3880_i: Adenosine 5'-monophosphate phosphohydrolase | adenosine + phosphate <=> AMP + H2O | intracellular | 3.1.3.1, 3.1.3.2, 3.1.3.31, 3.1.3.5, 3.1.3.6, 3.6.1.11, 3.6.1.5, 3.6.1.9 | TOPB45_0530 | -
MNXR4522_i: Adenosine:phosphate alpha-D-ribosyltransferase | adenosine + phosphate <=> adenine + alpha-D-ribose 1-phosphate(2-) | intracellular | 2.4.2.1, 2.4.2.28 | TOPB45_1162 | -
MNXR56080_i: Adenosine ribohydrolase | H2O + adenosine <=> adenine + beta-D-ribose | intracellular | 3.2.2.1, 3.2.2.7, 3.2.2.8 | TOPB45_1162 | -
MNXR4526_i: inosine:phosphate alpha-D-ribosyltransferase | hypoxanthine + alpha-D-ribose 1-phosphate(2-) <=> inosine + phosphate | intracellular | 2.4.2.1, 2.4.2.15, 2.4.2.44 | TOPB45_1162 | -
MNXR4524_i: guanosine:phosphate alpha-D-ribosyltransferase | guanine + alpha-D-ribose 1-phosphate(2-) <=> guanosine + phosphate | intracellular | 2.4.2.1, 2.4.2.15 | TOPB45_1162 | -

Genes: TOPB45_1042, TOPB45_1011, TOPB45_0109, TOPB45_0075, TOPB45_0214, TOPB45_0985, TOPB45_0560, TOPB45_0998, TOPB45_1282, TOPB45_0026, TOPB45_1505, TOPB45_0400, TOPB45_0192, TOPB45_1045, TOPB45_1161, TOPB45_0038, TOPB45_0163, TOPB45_0164, TOPB45_0781, TOPB45_0704, TOPB45_0433, TOPB45_0793, TOPB45_0845, TOPB45_0992, TOPB45_1043, TOPB45_1485, TOPB45_0774, TOPB45_1271, TOPB45_0530, TOPB45_1162, TOPB45_0838, TOPB45_0079, TOPB45_1487, TOPB45_1172, TOPB45_0837, TOPB45_1413, TOPB45_0179, TOPB45_0067, TOPB45_1303, TOPB45_1149, TOPB45_0403, TOPB45_0999